Cardiolipin Biosynthesis CL(16:1(9Z)/18:1(11Z)/20:4(5Z,8Z,11Z,14Z)/22:0) (SMP0098915, PW099938)

Organism: Drosophila melanogaster
Category: Metabolic

Description:
Cardiolipin (CL) is an important component of the inner mitochondrial membrane where it constitutes about 20% of the total lipid composition. It is essential for the optimal function of numerous enzymes that are involved in mitochondrial energy metabolism (Wikipedia). Cardiolipin biosynthesis occurs mainly in the mitochondria, but there also exists an alternative synthesis route for CDP-diacylglycerol that takes place in the endoplasmic reticulum. This second route may supplement this pathway. All membrane-localized enzymes are coloured dark green in the image. First, dihydroxyacetone phosphate (or glycerone phosphate) from glycolysis is used by the cytosolic enzyme glycerol-3-phosphate dehydrogenase [NAD(+)] to synthesize sn-glycerol 3-phosphate. Second, the mitochondrial outer membrane enzyme glycerol-3-phosphate acyltransferase esterifies an acyl-group to the sn-1 position of sn-glycerol 3-phosphate to form 1-acyl-sn-glycerol 3-phosphate (lysophosphatidic acid or LPA). Third, the enzyme 1-acyl-sn-glycerol-3-phosphate acyltransferase converts LPA into phosphatidic acid (PA or 1,2-diacyl-sn-glycerol 3-phosphate) by esterifying an acyl-group to the sn-2 position of the glycerol backbone. PA is then transferred to the inner mitochondrial membrane to continue cardiolipin synthesis. Fourth, magnesium-dependent phosphatidate cytidylyltransferase catalyzes the conversion of PA into CDP-diacylglycerol. Fifth, CDP-diacylglycerol--glycerol-3-phosphate 3-phosphatidyltransferase synthesizes phosphatidylglycerophosphate (PGP). Sixth, phosphatidylglycerophosphatase and protein-tyrosine phosphatase dephosphorylates PGP to form phosphatidylglycerol (PG). Last, cardiolipin synthase catalyzes the synthesis of cardiolipin by transferring a phosphatidyl group from a second CDP-diacylglycerol to PG. It requires a divalent metal cation cofactor.

Steps:
1. NADH + Dihydroxyacetone phosphate + Hydrogen Ion => NAD + Glycerol 3-phosphate; enzyme: Glycerol-3-phosphate dehydrogenase [NAD(+)], cytoplasmic (Gpdh)
2. Palmitoleyl-CoA + Glycerol 3-phosphate => Coenzyme A + LPA(16:1(9Z)/0:0); enzyme: BcDNA.GH07066 (mino)
3. LPA(16:1(9Z)/0:0) + cis-Vaccenoyl-CoA => Coenzyme A + PA(16:1(9Z)/18:1(11Z)); enzyme: 1-acyl-sn-glycerol-3-phosphate acyltransferase (Agpat1)
4. Transport: PA(16:1(9Z)/18:1(11Z)) [Mitochondrial Outer Membrane] => PA(16:1(9Z)/18:1(11Z)) [Mitochondrial Inner Membrane]
5. PA(16:1(9Z)/18:1(11Z)) + Cytidine triphosphate => CDP-DG(16:1(9Z)/18:1(11Z)) + Pyrophosphate; enzyme: Phosphatidate cytidylyltransferase (CdsA-RA); EC 2.7.7.41
6. CDP-DG(16:1(9Z)/18:1(11Z)) + Glycerol 3-phosphate => Cytidine monophosphate + PGP(16:1(9Z)/18:1(11Z)); enzyme: CDP-diacylglycerol--glycerol-3-phosphate 3-phosphatidyltransferase (PL D); EC 2.7.8.5
7. Water + PGP(16:1(9Z)/18:1(11Z)) => PG(16:1(9Z)/18:1(11Z)) + Phosphate; enzyme: Phosphatidylglycerophosphatase and protein-tyrosine phosphatase 1 (PTPMT1)
8. CDP-DG(20:4(5Z,8Z,11Z,14Z)/22:0) + PG(16:1(9Z)/18:1(11Z)) => Cytidine monophosphate + CL(16:1(9Z)/18:1(11Z)/20:4(5Z,8Z,11Z,14Z)/22:0); enzyme: Probable cardiolipin synthase (CMP-forming) (CLS)

Linked pathways:
Glycolysis via Dihydroxyacetone phosphate

Proteins:
Phosphatidate cytidylyltransferase (CdsA-RA, B6IDT4); BcDNA.GH07066 (mino, Q9Y137); 1-acyl-sn-glycerol-3-phosphate acyltransferase (Agpat1, Q9VYJ4); Glycerol-3-phosphate dehydrogenase [NAD(+)], cytoplasmic (Gpdh, Q9VML0); CDP-diacylglycerol--glycerol-3-phosphate 3-phosphatidyltransferase (PL D, Q9VE36); Phosphatidylglycerophosphatase and protein-tyrosine phosphatase 1 (PTPMT1, Q9VCI6); Probable cardiolipin synthase (CMP-forming) (CLS, Q9VBN4)

Metabolites:
CDP-DG(16:1(9Z)/18:1(11Z)); CDP-DG(20:4(5Z,8Z,11Z,14Z)/22:0); CL(16:1(9Z)/18:1(11Z)/20:4(5Z,8Z,11Z,14Z)/22:0); Coenzyme A; Cytidine monophosphate; Cytidine triphosphate; Dihydroxyacetone phosphate; Glycerol 3-phosphate; Hydrogen Ion; LPA(16:1(9Z)/0:0); NAD; NADH; PA(16:1(9Z)/18:1(11Z)); PG(16:1(9Z)/18:1(11Z)); PGP(16:1(9Z)/18:1(11Z)); Palmitoleyl-CoA; Phosphate; Pyrophosphate; Water; cis-Vaccenoyl-CoA